Glycine, serine and threonine metabolism - Escherichia coli O145:H28 RM13514 (EHEC)
KEGG pathway ecoo00260
Organism: Escherichia coli O145:H28 RM13514 (EHEC) (Prokaryotes > Bacteria > Enterobacteria > Escherichia)
Derived from the reference map by orthology, which does not show that the pathway is active here.
Class: Metabolism > Amino acid metabolism

Serine is derived from 3-phospho-D-glycerate, an intermediate of glycolysis, and glycine is derived from serine. Threonine is an essential amino acid, which animals cannot synthesize. In bacteria and plants, threonine is derived from aspartate.

Threonine biosynthesis, aspartate => homoserine => threonine (module M00018, complete in this genome)
1) L-Aspartate => 4-Phospho-L-aspartate. ATP + L-Aspartate <=> ADP + 4-Phospho-L-aspartate (R00480, EC 2.7.2.4). Catalysed by aspartate kinase: lysC (ECRM13514_5157); bifunctional aspartokinase / homoserine dehydrogenase 1: thrA (ECRM13514_0002); bifunctional aspartokinase / homoserine dehydrogenase 2: metL (ECRM13514_5057).
2) 4-Phospho-L-aspartate => L-Aspartate 4-semialdehyde. L-Aspartate 4-semialdehyde + Orthophosphate + NADP+ <=> 4-Phospho-L-aspartate + NADPH + H+ (R02291, EC 1.2.1.11). Catalysed by aspartate-semialdehyde dehydrogenase: asd (ECRM13514_4385).
3) L-Aspartate 4-semialdehyde <=> L-Homoserine. L-Homoserine + NAD+ <=> L-Aspartate 4-semialdehyde + NADH + H+ (R01773, EC 1.1.1.3). Catalysed by bifunctional aspartokinase / homoserine dehydrogenase 1: thrA; bifunctional aspartokinase / homoserine dehydrogenase 2: metL. Alternatively: L-Homoserine + NADP+ <=> L-Aspartate 4-semialdehyde + NADPH + H+ (R01775, EC 1.1.1.3). Catalysed by bifunctional aspartokinase / homoserine dehydrogenase 1: thrA; bifunctional aspartokinase / homoserine dehydrogenase 2: metL.
4) L-Homoserine => O-Phospho-L-homoserine. ATP + L-Homoserine <=> ADP + O-Phospho-L-homoserine (R01771, EC 2.7.1.39). Catalysed by homoserine kinase: thrB (ECRM13514_0003).
5) O-Phospho-L-homoserine => L-Threonine. O-Phospho-L-homoserine + H2O <=> L-Threonine + Orthophosphate (R01466, EC 4.2.3.1). Catalysed by threonine synthase: thrC (ECRM13514_0004).

Serine biosynthesis, glycerate-3P => serine (module M00020, complete in this genome)
1) 3-Phospho-D-glycerate <=> 3-Phosphonooxypyruvate. 3-Phospho-D-glycerate + NAD+ <=> 3-Phosphonooxypyruvate + NADH + H+ (R01513, EC 1.1.1.95). Catalysed by D-3-phosphoglycerate dehydrogenase / 2-oxoglutarate reductase: serA (ECRM13514_3772).
2) 3-Phosphonooxypyruvate <=> O-Phospho-L-serine. O-Phospho-L-serine + 2-Oxoglutarate <=> 3-Phosphonooxypyruvate + L-Glutamate (R04173, EC 2.6.1.52). Catalysed by phosphoserine aminotransferase: serC (ECRM13514_1012).
3) O-Phospho-L-serine => L-Serine. O-Phospho-L-serine + H2O <=> L-Serine + Orthophosphate (R00582, EC 3.1.3.3). Catalysed by phosphoserine phosphatase: serB (ECRM13514_5682).

Betaine biosynthesis, choline => betaine (module M00555, complete in this genome)
1) Choline => Betaine aldehyde. Choline + Acceptor <=> Betaine aldehyde + Reduced acceptor (R01025, EC 1.1.99.1). Catalysed by choline dehydrogenase: betA (ECRM13514_0541).
2) Betaine aldehyde => Betaine. Betaine aldehyde + NAD+ + H2O <=> Betaine + NADH + 2 H+ (R02565, EC 1.2.1.8). Catalysed by betaine-aldehyde dehydrogenase: betB (ECRM13514_0540). Alternatively: Betaine aldehyde + NADP+ + H2O <=> Betaine + NADPH + 2 H+ (R02566, EC 1.2.1.8). Catalysed by betaine-aldehyde dehydrogenase: betB.

Glycine cleavage system (module M00621, complete in this genome)
1) Glycine + Lipoylprotein <=> [Protein]-S8-aminomethyldihydrolipoyllysine + CO2 (R03425, EC 1.4.4.2). Catalysed by glycine cleavage system P protein (glycine dehydrogenase): gcvP (ECRM13514_3761).
2) [Protein]-S8-aminomethyldihydrolipoyllysine + Tetrahydrofolate <=> Dihydrolipoylprotein + 5,10-Methylenetetrahydrofolate + Ammonia (R04125, EC 2.1.2.10). Catalysed by glycine cleavage system T protein (aminomethyltransferase): gcvT (ECRM13514_3763).
3) Dihydrolipoylprotein => Lipoylprotein. Dihydrolipoylprotein + NAD+ <=> Lipoylprotein + NADH + H+ (R03815, EC 1.8.1.4). Catalysed by dihydrolipoyl dehydrogenase: lpdA (ECRM13514_0118).
4) From the substrate of step 2: Glycine + Tetrahydrofolate => Ammonia + 5,10-Methylenetetrahydrofolate. Glycine + Tetrahydrofolate + NAD+ <=> 5,10-Methylenetetrahydrofolate + Ammonia + CO2 + NADH + H+ (R01221, EC 1.4.1.27). Catalysed by glycine cleavage system P protein (glycine dehydrogenase): gcvP; dihydrolipoyl dehydrogenase: lpdA; glycine cleavage system T protein (aminomethyltransferase): gcvT; glycine cleavage system H protein: gcvH (ECRM13514_3762).

Further reactions
- Glycine <=> L-Serine. 5,10-Methylenetetrahydrofolate + Glycine + H2O <=> Tetrahydrofolate + L-Serine (R00945, EC 2.1.2.1). Catalysed by glycine hydroxymethyltransferase: glyA (ECRM13514_3377).
- L-Serine => Pyruvate. L-Serine <=> Pyruvate + Ammonia (R00220, EC 4.3.1.17, 4.3.1.19). Catalysed by L-serine dehydratase: sdaA (ECRM13514_2318), sdaB (ECRM13514_3660), ECRM13514_4073; threonine dehydratase: tdcB (ECRM13514_4078), ilvA (ECRM13514_4832).
- L-Threonine <=> Glycine. L-Threonine <=> Glycine + Acetaldehyde (R00751, EC 4.1.2.48). Catalysed by threonine aldolase: ybjU (ECRM13514_0955).
- Glycine <=> L-2-Amino-3-oxobutanoic acid. Acetyl-CoA + Glycine <=> CoA + L-2-Amino-3-oxobutanoic acid (R00371, EC 2.3.1.29). Catalysed by glycine C-acetyltransferase: kbl (ECRM13514_4609).
- Aminoacetone => Methylglyoxal. Aminoacetone + H2O + Oxygen <=> Methylglyoxal + Ammonia + Hydrogen peroxide (R02529, EC 1.4.3.21). Catalysed by primary-amine oxidase: tynA (ECRM13514_2000).
- Glycine <=> L-Allothreonine. L-Allothreonine <=> Glycine + Acetaldehyde (R06171, EC 4.1.2.48). Catalysed by threonine aldolase: ybjU.
- L-Allothreonine => L-2-Amino-3-oxobutanoic acid. L-Allothreonine + NADP+ <=> L-2-Amino-3-oxobutanoic acid + NADPH + H+ (R10851, EC 1.1.1.381). Catalysed by 3-hydroxy acid dehydrogenase / malonic semialdehyde reductase: ydfG (ECRM13514_1851).
- L-Threonine => 2-Oxobutanoate. L-Threonine <=> 2-Oxobutanoate + Ammonia (R00996, EC 4.3.1.19). Catalysed by threonine dehydratase: tdcB, ilvA.
- L-Threonine => L-2-Amino-3-oxobutanoic acid. L-Threonine + NAD+ <=> L-2-Amino-3-oxobutanoic acid + NADH + H+ (R01465, EC 1.1.1.103). Catalysed by threonine 3-dehydrogenase: tdh (ECRM13514_4608).
- L-Serine <=> D-Serine (R00589, EC 5.1.1.10). Catalysed by amino-acid racemase: ygeA (ECRM13514_3705).
- D-Serine <=> Pyruvate. D-Serine <=> Pyruvate + Ammonia (R00221, EC 4.3.1.18). Catalysed by D-serine dehydratase: dsdA (ECRM13514_3190).
- L-Serine => Phosphatidylserine. CDP-diacylglycerol + L-Serine <=> CMP + Phosphatidylserine (R01800, EC 2.7.8.8). Catalysed by CDP-diacylglycerol---serine O-phosphatidyltransferase: pssA (ECRM13514_3412).
- L-Serine => L-Tryptophan. L-Serine + Indoleglycerol phosphate <=> L-Tryptophan + D-Glyceraldehyde 3-phosphate + H2O (R02722, EC 4.2.1.20). Catalysed by tryptophan synthase alpha chain: trpA (ECRM13514_1678); tryptophan synthase beta chain: trpB (ECRM13514_1679).
- D-Glycerate <=> Hydroxypyruvate. D-Glycerate + NAD+ <=> Hydroxypyruvate + NADH + H+ (R01388, EC 1.1.1.81). Catalysed by glyoxylate/hydroxypyruvate/2-ketogluconate reductase: yiaE (ECRM13514_4551); glyoxylate/hydroxypyruvate reductase: ycdW (ECRM13514_1318).
- D-Glycerate <=> Hydroxypyruvate. D-Glycerate + NADP+ <=> Hydroxypyruvate + NADPH + H+ (R01392, EC 1.1.1.79, 1.1.1.81). Catalysed by glyoxylate/hydroxypyruvate/2-ketogluconate reductase: yiaE; glyoxylate/hydroxypyruvate reductase: ycdW.
- D-Glycerate => 2-Phospho-D-glycerate. D-Glycerate + ATP <=> 2-Phospho-D-glycerate + ADP (R08572, EC 2.7.1.165). Catalysed by glycerate 2-kinase: ybbZ (ECRM13514_0323), yhaD (ECRM13514_4084).
- 2-Phospho-D-glycerate <=> 3-Phospho-D-glycerate (R01518, EC 5.4.2.11, 5.4.2.12). Catalysed by 2,3-bisphosphoglycerate-dependent phosphoglycerate mutase: gpmA (ECRM13514_0779); 2,3-bisphosphoglycerate-independent phosphoglycerate mutase: yibO (ECRM13514_4604); 2,3-bisphosphoglycerate-dependent phosphoglycerate mutase: gpmB (ECRM13514_5695).

Modules complete in this genome
- Serine biosynthesis, glycerate-3P => serine (M00020)
- Threonine biosynthesis, aspartate => homoserine => threonine (M00018)
- Betaine biosynthesis, choline => betaine (M00555)
- Glycine cleavage system (M00621)
